# Phosphatidylcholine Biosynthesis PC(20:4(8Z,11Z,14Z,17Z)/18:1(9Z)) (PW168250)

Organism: Rattus norvegicus
Category: Metabolic
Propagated by homology from PW015615

## Description
Phosphatidylcholines (PC) are a class of phospholipids that incorporate a phosphocholine headgroup into a diacylglycerol backbone. They are the most abundant phospholipid in eukaryotic cell membranes and has both structural and signalling roles. In eukaryotes, there exist two phosphatidylcholine biosynthesis pathways: the Kennedy pathway and the methylation pathway. The Kennedy pathway begins with the direct phosphorylation of free choline into phosphocholine followed by conversion into CDP-choline and subsequently phosphatidylcholine. It is the major synthesis route in animals. The methylation pathway involves the 3 successive methylations of phosphatidylethanolamine to form phosphatidylcholine. The first reaction of the Kennedy pathway involves the cytosol-localized enzyme choline/ethanolamine kinase catalyzing the conversion of choline into phosphocholine. Second, choline-phosphate cytidylyltransferase, localized to the endoplasmic reticulum membrane, catalyzes the conversion of phosphocholine to CDP-choline. Last, choline/ethanolaminephosphotransferase catalyzes phosphatidylcholine biosynthesis from CDP-choline. It requires either magnesium or manganese ions as cofactors. A parallel Kennedy pathway forms phosphatidylethanolamine from ethanolamine - the only difference being a different enzyme, ethanolamine-phosphate cytidylyltransferase, catalyzing the second step. Phosphatidylethanolamine is also synthesized from phosphatidylserine in the mitochondrial membrane by phosphatidylserine decarboxylase. Phosphatidylethanolamine funnels into the methylation pathway in which phosphatidylethanolamine N-methyltransferase (PEMT) then catalyzes three sequential N-methylation steps to convert phosphatidylethanolamine to phosphatidylcholine. PEMT uses S-adenosyl-L-methionine as a methyl donor.

## Reactions among these elements
1. Ethanolamine + Adenosine triphosphate => O-Phosphoethanolamine + Adenosine diphosphate + Hydrogen Ion; catalysed by Choline/ethanolamine kinase (Chka)
2. Cytidine triphosphate + O-Phosphoethanolamine => Pyrophosphate + CDP-ethanolamine; catalysed by Ethanolamine-phosphate cytidylyltransferase (Pcyt2)
3. CDP-ethanolamine + DG(20:4(8Z,11Z,14Z,17Z)/18:1(9Z)/0:0) => Cytidine monophosphate + PE(20:4(8Z,11Z,14Z,17Z)/18:1(9Z)); catalysed by Choline/ethanolaminephosphotransferase
4. S-Adenosylmethionine + PE(20:4(8Z,11Z,14Z,17Z)/18:1(9Z)) => S-Adenosylhomocysteine + PE-NMe(20:4(8Z,11Z,14Z,17Z)/18:1(9Z)); catalysed by Phosphatidylethanolamine N-methyltransferase
5. PE-NMe(20:4(8Z,11Z,14Z,17Z)/18:1(9Z)) + S-Adenosylmethionine => PE-NMe2(20:4(8Z,11Z,14Z,17Z)/18:1(9Z)) + S-Adenosylhomocysteine; catalysed by Phosphatidylethanolamine N-methyltransferase
6. S-Adenosylmethionine + PE-NMe2(20:4(8Z,11Z,14Z,17Z)/18:1(9Z)) => S-Adenosylhomocysteine + PC(20:4(8Z,11Z,14Z,17Z)/18:1(9Z)); catalysed by Phosphatidylethanolamine N-methyltransferase
7. Choline + Adenosine triphosphate => Phosphorylcholine + Adenosine diphosphate; catalysed by Choline/ethanolamine kinase (Chka)
8. Phosphorylcholine + Cytidine triphosphate + Hydrogen Ion => CDP-Choline + Pyrophosphate; catalysed by Choline-phosphate cytidylyltransferase (Pcyt1a)
9. CDP-Choline + DG(20:4(8Z,11Z,14Z,17Z)/18:1(9Z)/0:0) => Cytidine monophosphate + Hydrogen Ion + PC(20:4(8Z,11Z,14Z,17Z)/18:1(9Z)); catalysed by Choline/ethanolaminephosphotransferase
10. Phosphorylcholine => CDP-Choline; catalysed by Choline-phosphate cytidylyltransferase A (Pcyt2)
11. PS(20:4(8Z,11Z,14Z,17Z)/18:1(9Z)) => PE(20:4(8Z,11Z,14Z,17Z)/18:1(9Z)) + Carbon dioxide; catalysed by Phosphatidylserine decarboxylase

## Proteins
Ethanolamine-phosphate cytidylyltransferase (Pcyt2, Q6AZ30); Ethanolamine-phosphate cytidylyltransferase (Pcyt2, O88637); Phosphatidylethanolamine N-methyltransferase (Pemt, Q08388); Phosphatidylethanolamine N-methyltransferase (Pemt, Q5BK89); Choline-phosphate cytidylyltransferase; Choline/ethanolamine kinase; Choline/EthanolaminePhosphoTransferase

## Genes in the diagram
Pcyt1b, Etnk2, Selenoi, Pisd

## Metabolites
Adenosine diphosphate; Adenosine triphosphate; Carbon dioxide; CDP-Choline; CDP-ethanolamine; Choline; Cytidine monophosphate; Cytidine triphosphate; DG(20:4(8Z,11Z,14Z,17Z)/18:1(9Z)/0:0); Ethanolamine; Hydrogen Ion; O-Phosphoethanolamine; PC(20:4(8Z,11Z,14Z,17Z)/18:1(9Z)); PE(20:4(8Z,11Z,14Z,17Z)/18:1(9Z)); PE-NMe(20:4(8Z,11Z,14Z,17Z)/18:1(9Z)); PE-NMe2(20:4(8Z,11Z,14Z,17Z)/18:1(9Z)); Phosphorylcholine; PS(20:4(8Z,11Z,14Z,17Z)/18:1(9Z)); Pyrophosphate; S-Adenosylhomocysteine; S-Adenosylmethionine